1262998.0 (lanl/friendlyNets): Exchange and demand reactions
Organism: Firmicutes bacterium CAG:102
81 reactions.

Boundary reactions, extracellular space, both ways: H+; Fumarate; Succinate; L-methionine R-oxide; Pb; Salicin; L-Proline; Na+; Cd2+; GLUM; D-Fructose; L-Glutamate; Ca2+; Cu2+; L-Leucine; D-Mannitol; chromate; (R)-3-Hydroxybutanoate; hexanesulfonate; Maltose; K+; Phosphate; L-Methionine; Zn2+; Sucrose; ethanesulfonate; Dulcose; Taurine; Spermidine; D-Methionine; L-Aspartate; N-Acetyl-D-glucosamine; L-Alanine; Ursin; Putrescine; XAN; Riboflavin; Sorbitol; D-Alanine; D-Mannose; Fe2+; Isethionate; butanesulfonate; Formate; Co2+; L-Methionine S-oxide; Hg2+; L-Cysteate; D-Glucose; MOPS; TRHL; Sulfoacetate; Mg; Sulfate; L-Isoleucine; BIOT; methanesulfonate; Uracil; L-Glutamine; L-Valine; H2O; fe3; O2; CO2.
Boundary reactions, cytosol, leaves the system: Biomass; glycogen(n-1); S-Adenosyl-4-methylthio-2-oxobutanoate.
Boundary reactions, extracellular space, enters the system: L-Lysine; Thiamin; Mn2+; Deoxyadenosine; Folate; L-Tryptophan; GSH; 8-Amino-7-oxononanoate; Heme; Dephospho-CoA; Cl-; 1,2-Diacyl-sn-glycerol dioctadecanoyl; L-Cystine.
Boundary reactions, extracellular space, leaves the system: 7-8-Diaminononanoate.